One subsystem of Path2Models BMID000000142609, a genome-scale metabolic model of Staphylococcus aureus subsp. aureus 71193: 9 reactions and 10 genes.
The model assigns no subsystems; reactions are grouped by the KEGG pathway of their KEGG reaction, so a group may be only a fragment of its pathway. Arrows are two-way because the pipeline did not curate directions.

1. ATP:(R)-glycerate 3-phosphotransferase, EC 2.7.1.31
   H(+) + 3-phospho-D-glycerate + ADP <-> D-glycerate + ATP  (intracellular)
   Genes: ST398NM01_0818 or ST398NM01_2484
   KEGG R01514

2. UDPglucose:1,2-diacylglycerol 3-D-glucosyltransferase, EC 2.4.1.157
   H(+) + UDP + 3-D-Glucosyl-1,2-diacylglycerol <-> UDP-D-glucose(2-) + 1,2-diacyl-sn-glycerol  (intracellular)
   Genes: ST398NM01_1013
   KEGG R02689

3. ATP:1,2-diacylglycerol 3-phosphotransferase, EC 2.7.1.107
   H(+) + a 1,2-diacylglycerol-3-phosphate + ADP <-> ATP + 1,2-diacyl-sn-glycerol  (intracellular)
   Genes: ST398NM01_1634
   KEGG R02240

4. 1,2-diacyl-sn-glycerol 3-phosphate phosphohydrolase, EC 3.1.3.4, 3.1.3.81
   1,2-diacyl-sn-glycerol + phosphate <-> a 1,2-diacylglycerol-3-phosphate + H2O  (intracellular)
   Genes: ST398NM01_1634
   KEGG R02239

5. acyl-CoA:1-acyl-sn-glycerol-3-phosphate 2-O-acyltransferase, EC 2.3.1.51
   a 1,2-diacylglycerol-3-phosphate + CoA <-> 1-acyl-sn-glycerol 3-phosphate + acyl-CoA  (intracellular)
   Genes: ST398NM01_1779
   KEGG R02241

6. acyl-CoA:sn-glycerol-3-phosphate 1-O-acyltransferase, EC 2.3.1.15
   CoA + 1-acyl-sn-glycerol 3-phosphate <-> acyl-CoA + sn-glycerol 3-phosphate(2-)  (intracellular)
   Genes: ST398NM01_1228 or ST398NM01_1355
   KEGG R00851

7. ATP:glycerol 3-phosphotransferase, EC 2.7.1.30
   H(+) + sn-glycerol 3-phosphate(2-) + ADP <-> ATP + alditol  (intracellular)
   Genes: ST398NM01_1302
   KEGG R00847

8. sn-glycerol-3-phosphate phosphohydrolase, EC 3.1.3.21
   H2O + sn-glycerol 3-phosphate(2-) <-> alditol + phosphate  (intracellular)
   Genes: ST398NM01_1302
   KEGG R00841

9. ATP:glycerone phosphotransferase, EC 2.7.1.29
   H(+) + ADP + glycerone phosphate <-> ATP + glycerone  (intracellular)
   Genes: ST398NM01_0728 or ST398NM01_0729
   KEGG R01011

Subsystem: Glycerolipid metabolism